One subsystem of Path2Models BMID000000142575, a genome-scale metabolic model of Streptomyces hygroscopicus subsp. jinggangensis TL01: 15 reactions and 23 genes.
The model assigns no subsystems; reactions are grouped by the KEGG pathway of their KEGG reaction, so a group may be only a fragment of its pathway. Arrows are two-way because the pipeline did not curate directions.

1. ATP:L-aspartate 4-phosphotransferase, EC 2.7.2.4
   ATP + L-aspartate(1-) <-> 4-phosphonato-L-aspartic acid(2-) + ADP  (intracellular)
   Genes: SHJGH_5173

2. L-Aspartate-4-semialdehyde:NADP+ oxidoreductase (phosphorylating), EC 1.2.1.11
   H(+) + 4-phosphonato-L-aspartic acid(2-) + NADPH <-> L-aspartate 4-semialdehyde + NADP(+) + phosphate  (intracellular)
   Genes: SHJGH_3907 or SHJGH_5174

3. L-Homoserine:NAD+ oxidoreductase, EC 1.1.1.3
   H(+) + NADH(2-) + L-aspartate 4-semialdehyde <-> L-homoserine zwitterion + NAD(+)  (intracellular)
   Genes: SHJGH_6196

4. L-homoserine:NADP+ oxidoreductase, EC 1.1.1.3
   H(+) + L-aspartate 4-semialdehyde + NADPH <-> L-homoserine zwitterion + NADP(+)  (intracellular)
   Genes: SHJGH_6196

5. 2,3,4,5-Tetrahydrodipicolinate:NADP+ oxidoreductase, EC 1.3.1.26
   H(+) + NADPH + (S)-2,3-dihydrodipicolinate <-> (S)-2,3,4,5-tetrahydrodipicolinate(2-) + NADP(+)  (intracellular)
   Genes: SHJGH_6586

6. 2,3,4,5-Tetrahydrodipicolinate:NAD+ oxidoreductase, EC 1.3.1.26
   H(+) + NADH(2-) + (S)-2,3-dihydrodipicolinate <-> (S)-2,3,4,5-tetrahydrodipicolinate(2-) + NAD(+)  (intracellular)
   Genes: SHJGH_6586

7. Succinyl-CoA:2,3,4,5-tetrahydropyridine-2,6-dicarboxylate N-succinyltransferase, EC 2.3.1.117
   H2O + (S)-2,3,4,5-tetrahydrodipicolinate(2-) + succinyl-CoA(5-) <-> CoA + L-2-succinylamino-6-oxoheptanedioate(3-)  (intracellular)
   Genes: SHJGH_3129

8. N-Succinyl-L-2,6-diaminoheptanedioate:2-oxoglutarate amino-transferase, EC 2.6.1.17
   L-2-succinylamino-6-oxoheptanedioate(3-) + L-glutamate <-> N-(3-carboxylatopropionyl)-LL-2,6-diaminopimelate(2-) + 2-oxoglutarate  (intracellular)
   Genes: SHJGH_5143

9. N-Succinyl-LL-2,6-diaminoheptanedioate amidohydrolase, EC 3.5.1.18
   succinate(2-) + (2S,6S)-2,6-diaminopimelic acid dizwitterion <-> N-(3-carboxylatopropionyl)-LL-2,6-diaminopimelate(2-) + H2O  (intracellular)
   Genes: SHJGH_6000

10. L-aspartate-4-semialdehyde hydro-lyase [adding pyruvate and cyclizing; (2S,4S)-4-hydroxy-2,3,4,5-tetrahydrodipicolinate-forming], EC 4.3.3.-, 4.3.3.7
   pyruvate + L-aspartate 4-semialdehyde <-> H(+) + H2O + (4S)-4-hydroxy-2,3,4,5-tetrahydro-(2S)-dipicolinate  (intracellular)
   Genes: SHJGH_3128 or SHJGH_3777 or SHJGH_6591 or SHJGH_7502

11. UDP-N-acetylmuramoyl-L-alanyl-D-glutamyl-meso-2,6-diaminoheptanedioate:D-alanyl-D-alanine ligase(ADP-forming), EC 6.3.2.10, 6.3.2.15
   H(+) + UDP-N-acetylmuramoyl-L-alanyl-D-glutamyl-6-carboxy-L-lysyl-D-alanyl-D-alanine + ADP + phosphate <-> UDP-N-acetylmuramoyl-L-alanyl-D-gamma-glutamyl-meso-2,6-diaminoheptanedioate(4-) + ATP + D-alanyl-D-alanine  (intracellular)
   Genes: SHJGH_3333

12. UDP-N-acetylmuramoyl-L-alanyl-D-glutamate:(L)-meso-2,6-diaminoheptanedioate gamma-ligase (ADP-forming), EC 6.3.2.13
   H(+) + UDP-N-acetylmuramoyl-L-alanyl-D-gamma-glutamyl-meso-2,6-diaminoheptanedioate(4-) + ADP + phosphate <-> ATP + meso-2,6-diaminopimelic acid dizwitterion + UDP-N-acetylmuramoyl-L-alanyl-D-glutamate(4-)  (intracellular)
   Genes: SHJGH_3334

13. LL-2,6-Diaminoheptanedioate 2-epimerase, EC 5.1.1.7
   (2S,6S)-2,6-diaminopimelic acid dizwitterion <-> meso-2,6-diaminopimelic acid dizwitterion  (intracellular)
   Genes: SHJGH_5920 or SHJGH_6650

14. meso-2,6-diaminoheptanedioate carboxy-lyase (L-lysine-forming), EC 4.1.1.20
   H(+) + meso-2,6-diaminopimelic acid dizwitterion <-> CO(2) + L-lysinium(1+)  (intracellular)
   Genes: SHJGH_0759 or SHJGH_1676 or SHJGH_2156 or SHJGH_4301 or SHJGH_5681 or SHJGH_6195

15. 2-Hydroxybutane-1,2,4-tricarboxylate hydro-lyase, EC 4.2.1.114, 4.2.1.36, 4.2.1.79
   H2O + but-1-ene-1,2,4-tricarboxylate <-> (2R)-homocitrate  (intracellular)
   Genes: SHJGH_6830

Genes: SHJGH_5173, SHJGH_3907, SHJGH_5174, SHJGH_6196, SHJGH_3333, SHJGH_3128, SHJGH_3777, SHJGH_6591, SHJGH_7502, SHJGH_6586, SHJGH_3129, SHJGH_5143, SHJGH_6000, SHJGH_5920, SHJGH_6650, SHJGH_0759, SHJGH_1676, SHJGH_2156, SHJGH_4301, SHJGH_5681, SHJGH_6195, SHJGH_3334, SHJGH_6830

Subsystem: Lysine biosynthesis